One subsystem of MCF7model_modified (SysBioChalmers/EnzymeConstrained_humanModels), a genome-scale metabolic model of Homo sapiens: 10 reactions and 8 genes.

- acetoacetyl-CoA + acetyl-CoA + H2O -> CoA + HMG-CoA in the mitochondria. HMR_1573 (EC 2.3.3.10), encoded by HMGCS1.
- farnesyl-PP + 7 isopentenyl-pPP -> all-trans-decaprenyl-diphosphate + 7 PPi in the cytosol. HMR_6901 (EC 2.5.1.91), encoded by PDSS1 or PDSS2.
- 4-hydroxybenzoate + all-trans-decaprenyl-diphosphate -> 3-decaprenyl-4-hydroxybenzoate + PPi in the mitochondria. HMR_6903 (EC 2.5.1.39), encoded by COQ2.
- 3-decaprenyl-4-hydroxybenzoate + H+ + NADPH + O2 -> 3,4-dihydroxy-5-all-trans-decaprenylbenzoate + H2O + NADP+ in the mitochondria. HMR_6904 (EC 1.14.13.-), encoded by COQ6.
- 3,4-dihydroxy-5-all-trans-decaprenylbenzoate + SAM -> 3-methoxy-4-hydroxy-5-all-trans-decaprenylbenzoate + SAH in the mitochondria. HMR_6905 (EC 2.1.1.114), encoded by COQ3.
- 3-methoxy-4-hydroxy-5-all-trans-decaprenylbenzoate -> 2-methoxy-6-(all-trans-decaprenyl)phenol + CO2 in the mitochondria. HMR_6906 (EC 4.1.1.-), no gene assigned.
- 2-methoxy-6-(all-trans-decaprenyl)phenol + 3 H+ + NADPH + O2 -> 2-methoxy-6-all trans-decaprenyl-2-methoxy-1,4-benzoquinol + H2O + NADP+ in the mitochondria. HMR 6907 (EC 1.14.13.-), encoded by COQ6.
- 2-methoxy-6-all trans-decaprenyl-2-methoxy-1,4-benzoquinol + SAM -> 6-methoxy-3-methyl-2-all-trans-decaprenyl-1,4-benzoquinol + SAH in the mitochondria. 2-Methoxy-6-Polyprenyl-1, 4-Benzoquinol Methylase (EC 2.1.1.201), encoded by COQ5.
- 6-methoxy-3-methyl-2-all-trans-decaprenyl-1,4-benzoquinol + H+ + NADPH + O2 -> 3-demethylubiquinol-10 + H2O + NADP+ in the mitochondria. HMR 6909 (EC 1.14.-.-), encoded by COQ7.
- 3-demethylubiquinol-10 + SAM -> 2 H+ + SAH + ubiquinol in the mitochondria. 3-Demethylubiquinol 3-O-Methyltransferase (EC 2.1.1.64), encoded by COQ3.

Subsystem: Terpenoid backbone biosynthesis